UDP-N-acetylmuramoyl-pentapeptide biosynthesis II (lysine-containing) in an organism or community that the file does not name
Subsystem of akk_GCF_018847135.1 (Zhangjyfree/fast-mic-manuscript), a genome-scale metabolic model of an organism or community that the file does not name. It holds 11 reactions and 7 genes.

1. Phosphoenolpyruvate:UDP-N-acetyl-D-glucosamine 1-carboxyvinyl-transferase (rxn00461_c0), EC 2.5.1.7
   Phosphoenolpyruvate + UDP-N-acetylglucosamine → Phosphate + UDP-N-acetylglucosamine enolpyruvate  (cytosol)
   Genes: NZ_CP072025_1_2302
   KEGG R00660; MetaNetX MNXR105032

2. UDP-N-acetylmuramate:NADP+ oxidoreductase (rxn02284_c0), EC 1.3.1.98
   H+ + NADH + UDP-N-acetylglucosamine enolpyruvate → NAD + UDP-MurNAc  (cytosol)
   Genes: NZ_CP072025_1_744
   MetaNetX MNXR108012

3. UDP-N-acetylmuramate:L-alanine ligase (ADP-forming) (rxn02286_c0), EC 6.3.2.8
   ATP + L-Alanine + UDP-MurNAc → Phosphate + H+ + ADP + UDP-N-acetylmuramoyl-L-alanine  (cytosol)
   Genes: NZ_CP072025_1_744 or NZ_CP072025_1_770
   MetaNetX MNXR105039

4. UDP-N-acetylmuramoyl-L-alanine:D-glutamate ligase(ADP-forming) (rxn02008_c0), EC 6.3.2.9
   ATP + D-Glutamate + UDP-N-acetylmuramoyl-L-alanine → Phosphate + H+ + ADP + UDP-N-acetylmuramoyl-L-alanyl-D-glutamate  (cytosol)
   Genes: NZ_CP072025_1_740
   KEGG R02783; MetaNetX MNXR105038

5. UDP-N-acetylmuramoyl-L-alanyl-D-glutamate:L-lysine gamma-ligase (ADP-forming) (rxn02009_c0), EC 6.3.2.7
   ATP + L-Lysine + UDP-N-acetylmuramoyl-L-alanyl-D-glutamate → Phosphate + H+ + ADP + UDP-N-acetylmuramoyl-L-alanyl-D-glutamyl-L-lysine  (cytosol)
   Genes: NZ_CP072025_1_737

6. UDP-N-acetylmuramoyl-L-alanyl-D-glutamyl-L-lysine:alanyl-D-alanine ligase (ADP-forming) (rxn03140_c0), EC 6.3.2.10
   ATP + Ala-Ala + UDP-N-acetylmuramoyl-L-alanyl-D-glutamyl-L-lysine → Phosphate + H+ + ADP + UDP-N-acetylmuramoyl-L-alanyl-D-glutamyl-L-lysyl-D-alanyl-D-alanine  (cytosol)
   Genes: NZ_CP072025_1_738

7. UDP-N-acetylmuramoyl-L-alanyl-D-glutamate:L-lysine ligase (rxn02010_c0), EC 6.3.2.7
   ATP + L-Lysine + UDP-N-acetylmuramoyl-L-alanyl-D-glutamate → Phosphate + H+ + ADP + UDP-N-acetylmuramoyl-L-alanyl-gamma-D-glutamyl-L-lysine  (cytosol)
   Genes: NZ_CP072025_1_737
   KEGG R02786; MetaNetX MNXR105015

8. UDP-N-acetylmuramoyl-L-alanyl-D-glutamyl-L-lysine:alanyl-D-alanine (rxn03141_c0), EC 6.3.2.10
   ATP + Ala-Ala + UDP-N-acetylmuramoyl-L-alanyl-gamma-D-glutamyl-L-lysine → Phosphate + H+ + ADP + UDPMurAc(oyl-L-Ala-D-gamma-Glu-L-Lys-D-Ala-D-Ala)  (cytosol)
   Genes: NZ_CP072025_1_738
   KEGG R04573; MetaNetX MNXR108972

9. UDP-N-acetylmuramate:NADP+ oxidoreductase (rxn02285_c0), EC 1.3.1.98
   H+ + NADPH + UDP-N-acetylglucosamine enolpyruvate → NADP + UDP-MurNAc  (cytosol)
   Genes: NZ_CP072025_1_744
   MetaNetX MNXR105041

10. D-AlanineD-Alanine ligase (ADP-forming) (rxn00851_c0), EC 6.3.2.4
   ATP + 2 D-Alanine → Phosphate + H+ + ADP + Ala-Ala  (cytosol)
   Genes: NZ_CP072025_1_745
   KEGG R01150; MetaNetX MNXR95678

11. UDP-N-acetylmuramoyl-L-alanyl-D-glutamyl-meso-2,6-diaminoheptanedioate:D-alanyl-D-alanine ligase(ADP-forming) (rxn03164_c0), EC 6.3.2.10
   ATP + Ala-Ala + UDP-N-acetylmuramoyl-L-alanyl-D-gamma-glutamyl-meso-2-6-diaminopimelate → Phosphate + H+ + ADP + UDP-N-acetylmuramoyl-L-alanyl-D-glutamyl-6-carboxy-L-lysyl-D-alanyl- D-alanine  (cytosol)
   Genes: NZ_CP072025_1_738
   KEGG R04617; MetaNetX MNXR109004

Genes: NZ_CP072025_1_2302, NZ_CP072025_1_745, NZ_CP072025_1_740, NZ_CP072025_1_737, NZ_CP072025_1_744, NZ_CP072025_1_770, NZ_CP072025_1_738